One subsystem of C_beijerinckii_791 (DriesClose/Validation-PaRMMoSaHN), a genome-scale metabolic model of an organism or community that the file does not name: 9 reactions and 2 genes.

- 7 Isopentenyldiphosphate + trans,trans,cis-Geranylgeranyl diphosphate → 7 PPi + 7 H+ + Bactoprenyl diphosphate in the cytosol. (2E,6E)-farnesyl-diphosphate:isopentenyl-diphosphate cistransferase (adding 8 isopentenyl units) (EC 2.5.1.31), encoded by HFBJIN_06705.
- H2O + Bactoprenyl diphosphate → Phosphate + 2 H+ + Undecaprenylphosphate in the cytosol. Undecaprenyl-diphosphate phosphohydrolase (EC 3.6.1.27), encoded by HFBJIN_05425.
- H+ + Isopentenyldiphosphate + trans,trans,cis-Geranylgeranyl diphosphate → PPi + ditrans,dicis-Pentaprenyl diphosphate in the cytosol. trans,trans,cis-geranylgeranyl-diphosphate:isopentenyl-diphosphate (EC 2.5.1.31), encoded by HFBJIN_06705.
- Isopentenyldiphosphate + ditrans,dicis-Pentaprenyl diphosphate → PPi + H+ + ditrans,tricis-Hexaprenyl diphosphate in the cytosol. ditrans,dicis-pentaprenyl-diphosphate:isopentenyl-diphosphate (EC 2.5.1.31), encoded by HFBJIN_06705.
- Isopentenyldiphosphate + ditrans,tricis-Hexaprenyl diphosphate → PPi + H+ + ditrans,tetracis-Heptaprenyl diphosphate in the cytosol. ditrans,tricis-hexaprenyl-diphosphate:isopentenyl-diphosphate (EC 2.5.1.31), encoded by HFBJIN_06705.
- Isopentenyldiphosphate + ditrans,tetracis-Heptaprenyl diphosphate → PPi + H+ + ditrans,pentacis-Octaprenyl diphosphate in the cytosol. ditrans,tetracis-heptaprenyl-diphosphate:isopentenyl-diphosphate (EC 2.5.1.31), encoded by HFBJIN_06705.
- Isopentenyldiphosphate + ditrans,pentacis-Octaprenyl diphosphate → PPi + H+ + ditrans,hexacis-Nonaprenyl diphosphate in the cytosol. ditrans,pentacis-octaprenyl-diphosphate:isopentenyl-diphosphate (EC 2.5.1.31), encoded by HFBJIN_06705.
- Isopentenyldiphosphate + ditrans,hexacis-Nonaprenyl diphosphate → PPi + 3 H+ + all trans Decaprenyl diphosphate in the cytosol. ditrans,hexacis-nonaprenyl-diphosphate:isopentenyl-diphosphate (EC 2.5.1.31), encoded by HFBJIN_06705.
- Isopentenyldiphosphate + all trans Decaprenyl diphosphate → PPi + H+ + Bactoprenyl diphosphate in the cytosol. Di-trans-poly-cis-decaprenylcistransferase (EC 2.5.1.31), encoded by HFBJIN_06705.

Subsystem: di-trans,poly-cis-undecaprenyl phosphate biosynthesis